Pathway: Metabolic pathways - Bacillus selenitireducens (part 6 of 7)
KEGG pathway bse01100
Organism: Bacillus selenitireducens (Prokaryotes > Bacteria > Bacilli > Salisediminibacterium)
The steps and any description are KEGG's general ones. This genome's genes are matched to them by orthology.

Further reactions
* D-Fructose 1-phosphate <=> D-Fructose 1,6-bisphosphate. ATP + D-Fructose 1-phosphate <=> ADP + D-Fructose 1,6-bisphosphate (R13203, EC 2.7.1.56). Catalysed by 1-phosphofructokinase: Bsel_0930.
* D-Fructose <=> D-Fructose 1-phosphate. Protein N(pi)-phospho-L-histidine + D-Fructose <=> Protein histidine + D-Fructose 1-phosphate (R03232, EC 2.7.1.202). Catalysed by fructose PTS system EIIBC or EIIC component: Bsel_0931.
* alpha-D-Glucose <=> beta-D-Glucose (R01602, EC 5.1.3.3). Catalysed by aldose 1-epimerase: Bsel_2824.
* beta-D-Glucose <=> beta-D-Glucose 6-phosphate. ATP + beta-D-Glucose <=> ADP + beta-D-Glucose 6-phosphate (R01600, EC 2.7.1.2). Catalysed by glucokinase: Bsel_2307.
* alpha-D-Glucose 6-phosphate <=> alpha-D-Glucose. Protein N(pi)-phospho-L-histidine + D-Glucose <=> Protein histidine + alpha-D-Glucose 6-phosphate (R02738, EC 2.7.1.199). Catalysed by sugar PTS system EIIA component: Bsel_2206; glucose PTS system EIICBA or EIICB component: Bsel_1074, Bsel_2571.
* CTP <=> CMP. CTP + H2O <=> CMP + Diphosphate (R00515, EC 3.6.1.-). Catalysed by nucleoside triphosphate pyrophosphatase: Bsel_1450.
* CMP <=> Cytidine. CMP + H2O <=> Cytidine + Orthophosphate (R00511, EC 3.1.3.5). Catalysed by 2',3'-cyclic-nucleotide 2'-phosphodiesterase / 3'-nucleotidase / 5'-nucleotidase: Bsel_0813; 5'-nucleotidase / UDP-sugar diphosphatase: Bsel_1067.
* Cytidine <=> Uridine. Cytidine + H2O <=> Uridine + Ammonia (R01878, EC 3.5.4.5). Catalysed by cytidine deaminase: Bsel_0392.
* Uracil <=> Pseudouridine 5'-phosphate. Uracil + D-Ribose 5-phosphate <=> Pseudouridine 5'-phosphate + H2O (R01055, EC 4.2.1.70). Catalysed by pseudouridylate synthase: Bsel_2512.
* Cytidine <=> Cytosine. Cytidine + Orthophosphate <=> Cytosine + alpha-D-Ribose 1-phosphate (R02296, EC 2.4.2.2). Catalysed by pyrimidine-nucleoside phosphorylase: Bsel_2196.
* CMP <=> Cytidine. ATP + Cytidine <=> ADP + CMP (R00513, EC 2.7.1.48). Catalysed by uridine kinase: Bsel_2434.
* CMP <=> Cytidine. UTP + Cytidine <=> UDP + CMP (R00516). Catalysed by uridine kinase: Bsel_2434.
* CMP <=> Cytidine. GTP + Cytidine <=> GDP + CMP (R00517, EC 2.7.1.48). Catalysed by uridine kinase: Bsel_2434.
* CMP <=> Cytidine. dATP + Cytidine <=> dADP + CMP (R01548). Catalysed by uridine kinase: Bsel_2434.
* CMP <=> Cytidine. dGTP + Cytidine <=> dGDP + CMP (R02091). Catalysed by uridine kinase: Bsel_2434.
* CMP <=> Cytidine. dCTP + Cytidine <=> dCDP + CMP (R02371). Catalysed by uridine kinase: Bsel_2434.
* CMP <=> Cytidine. dUTP + Cytidine <=> dUDP + CMP (R02372). Catalysed by uridine kinase: Bsel_2434.
* CDP <=> CMP. ATP + CMP <=> ADP + CDP (R00512, EC 2.7.4.25). Catalysed by CMP/dCMP kinase: Bsel_2148.
* dCTP <=> dUTP. dCTP + H2O <=> dUTP + Ammonia (R02325, EC 3.5.4.13). Catalysed by dCTP deaminase: Bsel_1011.
* dUDP <=> dUMP. ATP + dUMP <=> ADP + dUDP (R02098, EC 2.7.4.9). Catalysed by dTMP kinase: Bsel_0034.
* dUMP <=> dCMP. dCMP + H2O <=> dUMP + Ammonia (R01663, EC 3.5.4.12). Catalysed by dCMP deaminase: Bsel_2889.
* dUTP <=> UTP. UTP + Formate <=> dUTP + CO2 + H2O (R11635, EC 1.1.98.6). Catalysed by ribonucleoside-triphosphate reductase (formate): Bsel_0303.
* CTP <=> dCTP. CTP + Formate <=> dCTP + CO2 + H2O (R11636, EC 1.1.98.6). Catalysed by ribonucleoside-triphosphate reductase (formate): Bsel_0303.
* 5-Aminopentanoate <=> D-Proline (R02825, EC 1.21.4.1). Catalysed by D-proline reductase (dithiol) PrdB: Bsel_0470.
* D-Lysine <=> 6-Amino-2-oxohexanoate. D-Lysine + 2-Oxo acid <=> 6-Amino-2-oxohexanoate + D-Amino acid (R02851, EC 2.6.1.21). Catalysed by D-alanine transaminase: Bsel_2011.
* L-Serine <=> Dehydroalanine. L-Serine <=> Dehydroalanine + H2O (R00590, EC 4.3.1.17). Catalysed by L-serine dehydratase: Bsel_1704, Bsel_1705.
* L-Serine <=> 5,10-Methylenetetrahydromethanopterin. L-Serine + 5,6,7,8-Tetrahydromethanopterin <=> 5,10-Methylenetetrahydromethanopterin + Glycine + H2O (R09099, EC 2.1.2.1). Catalysed by glycine hydroxymethyltransferase: Bsel_3163.
* Chitobiose <=> N-Acetyl-D-glucosamine. Chitobiose + H2O <=> 2 N-Acetyl-D-glucosamine (R00022, EC 3.2.1.52). Catalysed by beta-N-acetylhexosaminidase: Bsel_0194.
* Uroporphyrinogen I <=> Coproporphyrinogen I. Uroporphyrinogen I <=> Coproporphyrinogen I + 4 CO2 (R04972, EC 4.1.1.37). Catalysed by uroporphyrinogen decarboxylase: Bsel_2479.
* Heme <=> Heme O. Heme + H2O + trans,trans-Farnesyl diphosphate <=> Heme O + Diphosphate (R07411, EC 2.5.1.141). Catalysed by heme o synthase: Bsel_1623.
* Heme O <=> Heme A. Heme O + H2O + 2 Acceptor <=> Heme A + 2 Reduced acceptor (R07412, EC 1.17.99.9). Catalysed by heme a synthase: Bsel_1622.
* Hydroxyproline <=> L-1-Pyrroline-3-hydroxy-5-carboxylate. Hydroxyproline + NAD+ <=> L-1-Pyrroline-3-hydroxy-5-carboxylate + NADH + H+ (R03291, EC 1.5.1.2). Catalysed by pyrroline-5-carboxylate reductase: Bsel_1238, Bsel_2223.
* Hydroxyproline <=> L-1-Pyrroline-3-hydroxy-5-carboxylate. Hydroxyproline + NADP+ <=> L-1-Pyrroline-3-hydroxy-5-carboxylate + NADPH + H+ (R03293, EC 1.5.1.2). Catalysed by pyrroline-5-carboxylate reductase: Bsel_1238, Bsel_2223.
* alpha-D-Ribose 1-phosphate <=> D-Ribose 5-phosphate (R01057, EC 5.4.2.2, 5.4.2.7). Catalysed by phosphoglucomutase: Bsel_2540; phosphopentomutase: Bsel_2199.
* UMP <=> UTP. UTP + H2O <=> UMP + Diphosphate (R00662, EC 3.6.1.-). Catalysed by nucleoside triphosphate pyrophosphatase: Bsel_1450.
* UMP <=> Uridine. UMP + H2O <=> Uridine + Orthophosphate (R00963, EC 3.1.3.5). Catalysed by 2',3'-cyclic-nucleotide 2'-phosphodiesterase / 3'-nucleotidase / 5'-nucleotidase: Bsel_0813; 5'-nucleotidase / UDP-sugar diphosphatase: Bsel_1067.
* UMP <=> Uracil. UMP + Diphosphate <=> Uracil + 5-Phospho-alpha-D-ribose 1-diphosphate (R00966, EC 2.4.2.9). Catalysed by uracil phosphoribosyltransferase: Bsel_3162; pyrimidine operon attenuation protein / uracil phosphoribosyltransferase: Bsel_1671.
* UMP <=> Uridine. UTP + Uridine <=> UDP + UMP (R00967). Catalysed by uridine kinase: Bsel_2434.
* UMP <=> Uridine. GTP + Uridine <=> GDP + UMP (R00968, EC 2.7.1.48). Catalysed by uridine kinase: Bsel_2434.
* UMP <=> Uridine. ITP + Uridine <=> IDP + UMP (R00970). Catalysed by uridine kinase: Bsel_2434.
* UMP <=> Uridine. dGTP + Uridine <=> dGDP + UMP (R01880). Catalysed by uridine kinase: Bsel_2434.
* UMP <=> Uridine. dTTP + Uridine <=> dTDP + UMP (R02097). Catalysed by uridine kinase: Bsel_2434.
* UMP <=> Uridine. dCTP + Uridine <=> dCDP + UMP (R02327). Catalysed by uridine kinase: Bsel_2434.
* UMP <=> Uridine. dUTP + Uridine <=> dUDP + UMP (R02332). Catalysed by uridine kinase: Bsel_2434.
* Thiamin diphosphate <=> Thiamin monophosphate. Thiamin diphosphate + H2O <=> Thiamin monophosphate + Orthophosphate (R00615, EC 3.6.1.-). Catalysed by ribosome biogenesis GTPase / thiamine phosphate phosphatase: Bsel_1696.
* Thiamin diphosphate <=> Thiamin triphosphate. Thiamin diphosphate + ADP <=> Thiamin triphosphate + AMP (R11319, EC 2.7.4.3). Catalysed by adenylate kinase: Bsel_0135.
* Inositol 1-phosphate <=> myo-Inositol. Inositol 1-phosphate + H2O <=> myo-Inositol + Orthophosphate (R01185, EC 3.1.3.25). Catalysed by myo-inositol-1(or 4)-monophosphatase: Bsel_1614.
* Menaquinone <=> Menaquinol. Menaquinone + H+ + NADH <=> Menaquinol + NAD+ (R02964, EC 1.6.5.2). Catalysed by NAD(P)H dehydrogenase (quinone): Bsel_1498; NAD(P)H dehydrogenase (quinone): Bsel_0429.
* 2-Polyprenyl-6-methoxy-1,4-benzoquinone <=> 2-Polyprenyl-3-methyl-6-methoxy-1,4-benzoquinone. 2-Polyprenyl-6-methoxy-1,4-benzoquinone + S-Adenosyl-L-methionine <=> 2-Polyprenyl-3-methyl-6-methoxy-1,4-benzoquinone + S-Adenosyl-L-homocysteine (R08774). Catalysed by demethylmenaquinone methyltransferase / 2-methoxy-6-polyprenyl-1,4-benzoquinol methylase: Bsel_2135.
* Links Ubiquinol and Ubiquinone. 2 Ubiquinol + Oxygen + 4 H+ <=> 2 Ubiquinone + 2 H2O + 4 H+ (R11325, EC 7.1.1.7). Catalysed by cytochrome bd ubiquinol oxidase subunit I: Bsel_0543, Bsel_2506; cytochrome bd ubiquinol oxidase subunit II: Bsel_0544, Bsel_2507.
* meso-2,6-Diaminoheptanedioate <=> UDP-N-acetylmuramoyl-L-alanyl-gamma-D-glutamyl-meso-2,6-diaminopimelate. ATP + UDP-N-acetylmuramoyl-L-alanyl-D-glutamate + meso-2,6-Diaminoheptanedioate <=> ADP + Orthophosphate + UDP-N-acetylmuramoyl-L-alanyl-gamma-D-glutamyl-meso-2,6-diaminopimelate (R02788, EC 6.3.2.13). Catalysed by UDP-N-acetylmuramoyl-L-alanyl-D-glutamate--2,6-diaminopimelate ligase: Bsel_1650.
* UDP-N-acetylmuramoyl-L-alanyl-gamma-D-glutamyl-meso-2,6-diaminopimelate <=> UDP-N-acetylmuramoyl-L-alanyl-D-glutamyl-6-carboxy-L-lysyl-D-alanyl-D-alanine. ATP + UDP-N-acetylmuramoyl-L-alanyl-gamma-D-glutamyl-meso-2,6-diaminopimelate + D-Alanyl-D-alanine <=> ADP + Orthophosphate + UDP-N-acetylmuramoyl-L-alanyl-D-glutamyl-6-carboxy-L-lysyl-D-alanyl-D-alanine (R04617, EC 6.3.2.10). Catalysed by UDP-N-acetylmuramoyl-tripeptide--D-alanyl-D-alanine ligase: Bsel_1651, Bsel_1850.
* UDP-N-acetylmuramoyl-L-alanyl-D-glutamyl-6-carboxy-L-lysyl-D-alanyl-D-alanine <=> Undecaprenyl-diphospho-N-acetylmuramoyl-L-alanyl-D-glutamyl-meso-2,6-diaminopimeloyl-D-alanyl-D-alanine. UDP-N-acetylmuramoyl-L-alanyl-D-glutamyl-6-carboxy-L-lysyl-D-alanyl-D-alanine + di-trans,poly-cis-Undecaprenyl phosphate <=> UMP + Undecaprenyl-diphospho-N-acetylmuramoyl-L-alanyl-D-glutamyl-meso-2,6-diaminopimeloyl-D-alanyl-D-alanine (R05630, EC 2.7.8.13). Catalysed by phospho-N-acetylmuramoyl-pentapeptide-transferase: Bsel_1652.
* Undecaprenyl-diphospho-N-acetylmuramoyl-L-alanyl-D-glutamyl-meso-2,6-diaminopimeloyl-D-alanyl-D-alanine <=> Undecaprenyl-diphospho-N-acetylmuramoyl-(N-acetylglucosamine)-L-alanyl-D-glutamyl-meso-2,6-diaminopimeloyl-D-alanyl-D-alanine. Undecaprenyl-diphospho-N-acetylmuramoyl-L-alanyl-D-glutamyl-meso-2,6-diaminopimeloyl-D-alanyl-D-alanine + UDP-N-acetyl-alpha-D-glucosamine <=> Undecaprenyl-diphospho-N-acetylmuramoyl-(N-acetylglucosamine)-L-alanyl-D-glutamyl-meso-2,6-diaminopimeloyl-D-alanyl-D-alanine + UDP (R05032, EC 2.4.1.227). Catalysed by UDP-N-acetylglucosamine--N-acetylmuramyl-(pentapeptide) pyrophosphoryl-undecaprenol N-acetylglucosamine transferase: Bsel_1654.
* Sucrose <=> D-Glucose + D-Fructose. Sucrose + H2O <=> D-Fructose + D-Glucose (R00801, EC 3.2.1.20, 3.2.1.26). Catalysed by alpha-glucosidase: Bsel_2806; beta-fructofuranosidase: Bsel_3239.
* Sucrose <=> D-Glucose 1-phosphate. Sucrose + Orthophosphate <=> D-Fructose + D-Glucose 1-phosphate (R00803, EC 2.4.1.7). Catalysed by sucrose phosphorylase: Bsel_2234.
* alpha,alpha-Trehalose <=> D-Glucose. alpha,alpha-Trehalose + Orthophosphate <=> D-Glucose + beta-D-Glucose 1-phosphate (R02727, EC 2.4.1.64). Catalysed by alpha,alpha-trehalose phosphorylase: Bsel_1207.
* alpha,alpha'-Trehalose 6-phosphate <=> D-Glucose. H2O + alpha,alpha'-Trehalose 6-phosphate <=> D-Glucose + D-Glucose 6-phosphate (R00837, EC 3.2.1.93). Catalysed by trehalose-6-phosphate hydrolase: Bsel_2745.
* D-Glucuronolactone <=> D-Glucarate. D-Glucuronolactone + NAD+ + 2 H2O <=> D-Glucarate + NADH + H+ (R02957, EC 1.2.1.3). Catalysed by aldehyde dehydrogenase (NAD+): Bsel_2781.
* L-Arabinose <=> L-Ribulose (R01761, EC 5.3.1.4). Catalysed by L-arabinose isomerase: Bsel_0343.
* O-Succinyl-L-homoserine <=> 2-Oxobutanoate. O-Succinyl-L-homoserine + H2O <=> 2-Oxobutanoate + Succinate + Ammonia (R00999, EC 2.5.1.48). Catalysed by cystathionine gamma-synthase: Bsel_0483.
* O-Succinyl-L-homoserine <=> L-Homocysteine. O-Succinyl-L-homoserine + Hydrogen sulfide <=> L-Homocysteine + Succinate (R01288, EC 2.5.1.48). Catalysed by cystathionine gamma-synthase: Bsel_0483.
* Indole-3-acetaldehyde <=> Indole-3-acetate. Indole-3-acetaldehyde + NAD+ + H2O <=> Indole-3-acetate + NADH + H+ (R02678, EC 1.2.1.3). Catalysed by aldehyde dehydrogenase (NAD+): Bsel_2781.
* (Indol-3-yl)acetamide <=> Indole-3-acetate. (Indol-3-yl)acetamide + H2O <=> Indole-3-acetate + Ammonia (R03096, EC 3.5.1.4). Catalysed by amidase: Bsel_0573, Bsel_2000, Bsel_2620.
* 3-Indoleacetonitrile <=> Indole-3-acetate. 3-Indoleacetonitrile + 2 H2O <=> Indole-3-acetate + Ammonia (R03093, EC 3.5.5.1). Catalysed by nitrilase: Bsel_2856.
* 3-Hydroxyanthranilate <=> Cinnavalininate. 2 3-Hydroxyanthranilate + 4 Oxygen <=> Cinnavalininate + 2 Superoxide + 2 Hydrogen peroxide + 2 H+ (R02670, EC 1.11.1.21). Catalysed by catalase-peroxidase: Bsel_0386.
* Nicotinate D-ribonucleotide <=> Nicotinate. Nicotinate D-ribonucleotide + Diphosphate + ADP + Orthophosphate <=> Nicotinate + 5-Phospho-alpha-D-ribose 1-diphosphate + ATP + H2O + H+ (R01724, EC 6.3.4.21). Catalysed by nicotinate phosphoribosyltransferase: Bsel_1265.
* Nicotinate D-ribonucleotide <=> Nicotinate D-ribonucleoside. Nicotinate D-ribonucleotide + H2O <=> Nicotinate D-ribonucleoside + Orthophosphate (R03346, EC 3.1.3.5). Catalysed by 2',3'-cyclic-nucleotide 2'-phosphodiesterase / 3'-nucleotidase / 5'-nucleotidase: Bsel_0813; 5'-nucleotidase / UDP-sugar diphosphatase: Bsel_1067.
* Nicotinate D-ribonucleoside <=> Nicotinate. Nicotinate D-ribonucleoside + Orthophosphate <=> Nicotinate + alpha-D-Ribose 1-phosphate + H+ (R02295, EC 2.4.2.1). Catalysed by purine-nucleoside phosphorylase: Bsel_2197, Bsel_2198; purine-nucleoside phosphorylase: Bsel_2401.
* NAD+ <=> NADP+. ATP + NAD+ <=> ADP + NADP+ (R00104, EC 2.7.1.23). Catalysed by NAD+ kinase: Bsel_1329, Bsel_1555.
* NAD+ <=> Nicotinamide. NAD+ + Histone N6-acetyl-L-lysine + H2O <=> Nicotinamide + Histone-L-lysine + O-Acetyl-ADP-ribose + H+ (R10633, EC 2.3.1.286). Catalysed by NAD-dependent protein deacetylase/lipoamidase: Bsel_2845.
* NAD+ <=> Nicotinamide. NAD+ + Protein N6-acetyl-L-lysine + H2O <=> Nicotinamide + Protein lysine + O-Acetyl-ADP-ribose + H+ (R10634, EC 2.3.1.286). Catalysed by NAD-dependent protein deacetylase/lipoamidase: Bsel_2845.
* dGDP <=> dGTP. dGTP + Pyruvate <=> dGDP + Phosphoenolpyruvate (R01858, EC 2.7.1.40). Catalysed by pyruvate kinase: Bsel_1350.
* dGDP <=> dGMP. ATP + dGMP <=> ADP + dGDP (R02090, EC 2.7.4.8). Catalysed by guanylate kinase: Bsel_1688, Bsel_2822.
* dCDP <=> dCMP. ATP + dCMP <=> ADP + dCDP (R01665, EC 2.7.4.25). Catalysed by CMP/dCMP kinase: Bsel_2148.
* 4-Methyl-2-oxopentanoate <=> L-Leucine. L-Leucine + H2O + NAD+ <=> 4-Methyl-2-oxopentanoate + Ammonia + NADH + H+ (R01088, EC 1.4.1.9). Catalysed by leucine dehydrogenase: Bsel_2256.
* Links Enzyme N6-(lipoyl)lysine + 4-Methyl-2-oxopentanoate and [Dihydrolipoyllysine-residue (2-methylpropanoyl)transferase] S-(3-methylbutanoyl)dihydrolipoyllysine. 4-Methyl-2-oxopentanoate + Enzyme N6-(lipoyl)lysine <=> [Dihydrolipoyllysine-residue (2-methylpropanoyl)transferase] S-(3-methylbutanoyl)dihydrolipoyllysine + CO2 (R01702, EC 1.2.4.4). Catalysed by 2-oxoisovalerate dehydrogenase E1 component subunit alpha: Bsel_2253; 2-oxoisovalerate dehydrogenase E1 component subunit beta: Bsel_2252.
* L-Alanine <=> Pyruvate. L-Alanine + NAD+ + H2O <=> Pyruvate + Ammonia + NADH + H+ (R00396, EC 1.4.1.1). Catalysed by alanine dehydrogenase: Bsel_1481.
* L-Alanine <=> D-Alanine (R00401, EC 5.1.1.1). Catalysed by alanine racemase: Bsel_0530.
* 2,3-Dihydroxytoluene <=> 2-Hydroxy-6-keto-2,4-heptadienoate. 2,3-Dihydroxytoluene + Oxygen <=> 2-Hydroxy-6-keto-2,4-heptadienoate (R04089, EC 1.13.11.2). Catalysed by catechol 2,3-dioxygenase: Bsel_2931.
* Formate <=> CO2. Formate + NAD+ <=> H+ + CO2 + NADH (R00519, EC 1.17.1.9). Catalysed by formate dehydrogenase iron-sulfur subunit: Bsel_1219, Bsel_2181; formate dehydrogenase subunit gamma: Bsel_1220.
* N(omega)-Hydroxyarginine <=> Nitric oxide. 2 N(omega)-Hydroxyarginine + Reduced flavodoxin + 2 Oxygen <=> 2 L-Citrulline + 2 Nitric oxide + Oxidized flavodoxin + 2 H2O (R11713, EC 1.14.14.47). Catalysed by nitric-oxide synthase, bacterial: Bsel_2946.
* 4-Guanidinobutanamide <=> 4-Guanidinobutanoate. 4-Guanidinobutanamide + H2O <=> 4-Guanidinobutanoate + Ammonia (R03180, EC 3.5.1.4). Catalysed by amidase: Bsel_0573, Bsel_2000, Bsel_2620.
* D-Arginine <=> 5-Guanidino-2-oxopentanoate. D-Arginine + 2-Oxo acid <=> 5-Guanidino-2-oxopentanoate + D-Amino acid (R02924, EC 2.6.1.21). Catalysed by D-alanine transaminase: Bsel_2011.
* L-Arginine <=> N(omega)-Hydroxyarginine. 2 L-Arginine + 2 Reduced flavodoxin + 2 Oxygen <=> 2 N(omega)-Hydroxyarginine + 2 Oxidized flavodoxin + 2 H2O (R11712, EC 1.14.14.47). Catalysed by nitric-oxide synthase, bacterial: Bsel_2946.
* L-Citrulline <=> L-Arginine. 2 L-Arginine + 3 Reduced flavodoxin + 4 Oxygen <=> 2 L-Citrulline + 2 Nitric oxide + 3 Oxidized flavodoxin + 4 H2O (R11711, EC 1.14.14.47). Catalysed by nitric-oxide synthase, bacterial: Bsel_2946.
* Indole <=> L-Tryptophan. L-Serine + Indole <=> L-Tryptophan + H2O (R00674, EC 4.2.1.20). Catalysed by tryptophan synthase alpha chain: Bsel_2122; tryptophan synthase beta chain: Bsel_2022, Bsel_2123.
* 2-Dehydro-3-deoxy-D-gluconate <=> (4S)-4,6-Dihydroxy-2,5-dioxohexanoate. 2-Dehydro-3-deoxy-D-gluconate + NAD+ <=> (4S)-4,6-Dihydroxy-2,5-dioxohexanoate + NADH + H+ (R01542, EC 1.1.1.127). Catalysed by 2-dehydro-3-deoxy-D-gluconate 5-dehydrogenase: Bsel_0459.
* O-Phospho-L-serine <=> L-Cysteine. O-Phospho-L-serine + Hydrogen sulfide <=> L-Cysteine + Orthophosphate (R07274, EC 2.5.1.47). Catalysed by cysteine synthase: Bsel_1245.
* Thiamine <=> 5-(2-Hydroxyethyl)-4-methylthiazole + 4-Amino-5-hydroxymethyl-2-methylpyrimidine. Thiamine + H2O <=> 4-Amino-5-hydroxymethyl-2-methylpyrimidine + 5-(2-Hydroxyethyl)-4-methylthiazole + H+ (R02133, EC 3.5.99.2). Catalysed by thiaminase (transcriptional activator TenA): Bsel_2597.
* 4-Amino-5-aminomethyl-2-methylpyrimidine <=> 4-Amino-5-hydroxymethyl-2-methylpyrimidine. 4-Amino-5-aminomethyl-2-methylpyrimidine + H2O <=> 4-Amino-5-hydroxymethyl-2-methylpyrimidine + Ammonia (R09993, EC 3.5.99.2). Catalysed by thiaminase (transcriptional activator TenA): Bsel_2597.
* Thymine <=> Thymidine. Thymidine + Orthophosphate <=> Thymine + 2-Deoxy-D-ribose 1-phosphate (R01570, EC 2.4.2.2). Catalysed by pyrimidine-nucleoside phosphorylase: Bsel_2196.
* Thymidine <=> dTMP. ATP + Thymidine <=> ADP + dTMP (R01567, EC 2.7.1.21). Catalysed by thymidine kinase: Bsel_3176.
* dTTP <=> dTMP. dTTP + H2O <=> dTMP + Diphosphate (R11323, EC 3.6.1.-). Catalysed by nucleoside triphosphate pyrophosphatase: Bsel_1450.
* Thymidine <=> dTMP. dTMP + H2O <=> Thymidine + Orthophosphate (R01569, EC 3.1.3.5). Catalysed by 2',3'-cyclic-nucleotide 2'-phosphodiesterase / 3'-nucleotidase / 5'-nucleotidase: Bsel_0813; 5'-nucleotidase / UDP-sugar diphosphatase: Bsel_1067.
* 3-Hydroxypimeloyl-CoA <=> 3-Oxopimeloyl-CoA. 3-Hydroxypimeloyl-CoA + NAD+ <=> 3-Oxopimeloyl-CoA + NADH + H+ (R05305, EC 1.1.1.35). Catalysed by 3-hydroxyacyl-CoA dehydrogenase: Bsel_1140.
* 3-Oxopimeloyl-CoA <=> Glutaryl-CoA. 3-Oxopimeloyl-CoA + CoA <=> Glutaryl-CoA + Acetyl-CoA (R05586, EC 2.3.1.16). Catalysed by acetyl-CoA acyltransferase: Bsel_1141.
* Biotin <=> Biotinyl-5'-AMP. ATP + Biotin <=> Diphosphate + Biotinyl-5'-AMP (R01074, EC 6.3.4.15). Catalysed by BirA family transcriptional regulator, biotin operon repressor / biotin---[acetyl-CoA-carboxylase] ligase: Bsel_2103.
* Biotinyl-5'-AMP <=> Holo-[carboxylase]. Biotinyl-5'-AMP + Apo-[carboxylase] <=> AMP + Holo-[carboxylase] (R05145, EC 6.3.4.15). Catalysed by BirA family transcriptional regulator, biotin operon repressor / biotin---[acetyl-CoA-carboxylase] ligase: Bsel_2103.
* HCO3- <=> CO2. HCO3- + H+ <=> CO2 + H2O (R10092, EC 4.2.1.1). Catalysed by carbonic anhydrase: Bsel_2784; carbonic anhydrase: Bsel_1230.
* (S)-Ureidoglycine <=> Glycine. (S)-Ureidoglycine + Glyoxylate <=> Glycine + Oxalureate (R10908, EC 2.6.1.112). Catalysed by (S)-ureidoglycine---glyoxylate transaminase: Bsel_0585.
* Starch <=> Dextrin. Starch <=> Dextrin + Maltose (R02112, EC 3.2.1.1, 3.2.1.133). Catalysed by alpha-amylase: Bsel_1890, Bsel_3266; cyclomaltodextrinase / maltogenic alpha-amylase / neopullulanase: Bsel_1069.
* Cyclomaltodextrin <=> Maltodextrin. Cyclomaltodextrin + H2O <=> Maltodextrin (R03122, EC 3.2.1.54). Catalysed by cyclomaltodextrinase / maltogenic alpha-amylase / neopullulanase: Bsel_1069.
* Maltodextrin <=> Maltose. Maltodextrin + H2O <=> Maltose (R11262, EC 3.2.1.1, 3.2.1.133). Catalysed by alpha-amylase: Bsel_1890, Bsel_3266; cyclomaltodextrinase / maltogenic alpha-amylase / neopullulanase: Bsel_1069.
* Maltose <=> D-Glucose. Maltose + H2O <=> 2 D-Glucose (R00028, EC 3.2.1.20). Catalysed by alpha-glucosidase: Bsel_2806.
* Maltose <=> D-Glucose. Maltose + Orthophosphate <=> D-Glucose + beta-D-Glucose 1-phosphate (R01555, EC 2.4.1.8). Catalysed by maltose phosphorylase: Bsel_2056.
* S-Adenosyl-L-homocysteine <=> S-Inosyl-L-homocysteine. S-Adenosyl-L-homocysteine + H2O <=> S-Inosyl-L-homocysteine + Ammonia (R00193, EC 3.5.4.28). Catalysed by 5-methylthioadenosine/S-adenosylhomocysteine deaminase: Bsel_0580, Bsel_2098.
* 4a-Hydroxytetrahydrobiopterin <=> Dihydrobiopterin. 4a-Hydroxytetrahydrobiopterin <=> Dihydrobiopterin + H2O (R04734, EC 4.2.1.96). Catalysed by 4a-hydroxytetrahydrobiopterin dehydratase: Bsel_1496.
* Tetrahydrobiopterin <=> 7,8-Dihydrobiopterin. Tetrahydrobiopterin + NADP+ <=> 7,8-Dihydrobiopterin + NADPH + H+ (R11765, EC 1.5.1.3). Catalysed by dihydrofolate reductase: Bsel_1163.
* Reduced FMN <=> FMN. Reduced FMN + NADP+ <=> FMN + NADPH + H+ (R05706, EC 1.5.1.38). Catalysed by FMN reductase (NADPH): Bsel_1585.
* Reduced FMN <=> Prenylated FMNH2. Dimethylallyl phosphate + Reduced FMN <=> Prenylated FMNH2 + Orthophosphate (R11225, EC 2.5.1.129). Catalysed by flavin prenyltransferase: Bsel_0403.
* L-Ribulose 5-phosphate <=> L-Ribulose. ATP + L-Ribulose <=> ADP + L-Ribulose 5-phosphate (R02439, EC 2.7.1.16). Catalysed by L-ribulokinase: Bsel_0342.
* Molybdoenzyme molybdenum cofactor <=> Guanylyl molybdenum cofactor. Molybdoenzyme molybdenum cofactor + GTP <=> Guanylyl molybdenum cofactor + Diphosphate (R11581, EC 2.7.7.77). Catalysed by molybdenum cofactor guanylyltransferase: Bsel_1222.
* Molybdoenzyme molybdenum cofactor <=> Cytidylyl molybdenum cofactor. Molybdoenzyme molybdenum cofactor + CTP <=> Cytidylyl molybdenum cofactor + Diphosphate (R11582, EC 2.7.7.76). Catalysed by molybdenum cofactor cytidylyltransferase: Bsel_0579.
* 5-Oxoproline <=> L-Glutamate. ATP + 5-Oxoproline + 2 H2O <=> ADP + Orthophosphate + L-Glutamate (R00251, EC 3.5.2.9). Catalysed by 5-oxoprolinase (ATP-hydrolysing) subunit A: Bsel_0984; 5-oxoprolinase (ATP-hydrolysing) subunit C: Bsel_0985.
* Propanoate <=> Propanoyl-CoA. ATP + Propanoate + CoA <=> AMP + Diphosphate + Propanoyl-CoA (R00925, EC 6.2.1.1). Catalysed by acetyl-CoA synthetase: Bsel_2054.
* Propanoate <=> Propanoyl phosphate. ATP + Propanoate <=> ADP + Propanoyl phosphate (R01353, EC 2.7.2.1). Catalysed by acetate kinase: Bsel_1334.
* D-Tagatose 6-phosphate <=> D-Tagatose 1,6-bisphosphate. D-Tagatose 6-phosphate + ATP <=> D-Tagatose 1,6-bisphosphate + ADP (R03236, EC 2.7.1.11). Catalysed by 6-phosphofructokinase 1: Bsel_1349, Bsel_2008.
* D-Tagatose 6-phosphate <=> D-Tagatose 1,6-bisphosphate. CTP + D-Tagatose 6-phosphate <=> CDP + D-Tagatose 1,6-bisphosphate (R03237, EC 2.7.1.11). Catalysed by 6-phosphofructokinase 1: Bsel_1349, Bsel_2008.
* D-Tagatose 6-phosphate <=> D-Tagatose 1,6-bisphosphate. UTP + D-Tagatose 6-phosphate <=> UDP + D-Tagatose 1,6-bisphosphate (R03238, EC 2.7.1.11). Catalysed by 6-phosphofructokinase 1: Bsel_1349, Bsel_2008.
* D-Tagatose 6-phosphate <=> D-Tagatose 1,6-bisphosphate. ITP + D-Tagatose 6-phosphate <=> IDP + D-Tagatose 1,6-bisphosphate (R03239, EC 2.7.1.11). Catalysed by 6-phosphofructokinase 1: Bsel_1349, Bsel_2008.
* myo-Inositol 4-phosphate <=> myo-Inositol. myo-Inositol 4-phosphate + H2O <=> myo-Inositol + Orthophosphate (R01186, EC 3.1.3.25). Catalysed by myo-inositol-1(or 4)-monophosphatase: Bsel_1614.
* Glycerone <=> Glycerone phosphate. Phosphoenolpyruvate + Glycerone <=> Pyruvate + Glycerone phosphate (R01012, EC 2.7.1.121). Catalysed by phosphoenolpyruvate---glycerone phosphotransferase subunit DhaK: Bsel_0937; phosphoenolpyruvate---glycerone phosphotransferase subunit DhaL: Bsel_0938; phosphoenolpyruvate---glycerone phosphotransferase subunit DhaM: Bsel_0939.
* 4-Aminobutyraldehyde <=> 4-Aminobutanoate. 4-Aminobutyraldehyde + NADP+ + H2O <=> 4-Aminobutanoate + NADPH + H+ (R01986, EC 1.2.1.3). Catalysed by aldehyde dehydrogenase (NAD+): Bsel_2781.
* 4-Aminobutyraldehyde <=> 4-Aminobutanoate. 4-Aminobutyraldehyde + NAD+ + H2O <=> 4-Aminobutanoate + NADH + H+ (R02549, EC 1.2.1.3). Catalysed by aldehyde dehydrogenase (NAD+): Bsel_2781.
* Putrescine <=> N-Acetylputrescine. Acetyl-CoA + Putrescine <=> CoA + N-Acetylputrescine (R01154, EC 2.3.1.57). Catalysed by diamine N-acetyltransferase: Bsel_0171.
* 3,4-Dihydroxymandelaldehyde <=> 3,4-Dihydroxyphenylethyleneglycol. 3,4-Dihydroxyphenylethyleneglycol + NAD+ <=> 3,4-Dihydroxymandelaldehyde + NADH + H+ (R04880, EC 1.1.1.1). Catalysed by acetaldehyde dehydrogenase / alcohol dehydrogenase: Bsel_1978.
* L-Glutamate 5-semialdehyde <=> L-Glutamate. L-Glutamate 5-semialdehyde + NAD+ + H2O <=> L-Glutamate + NADH + H+ (R00245, EC 1.2.1.88). Catalysed by 1-pyrroline-5-carboxylate dehydrogenase: Bsel_0520.
* 3'-Phosphoadenylyl sulfate <=> Adenylyl sulfate. 3'-Phosphoadenylyl sulfate + H2O <=> Adenylyl sulfate + Orthophosphate (R00508, EC 3.1.3.7). Catalysed by bifunctional oligoribonuclease and PAP phosphatase NrnA: Bsel_1343.
* Parapyruvate <=> Pyruvate. Parapyruvate <=> 2 Pyruvate (R00008, EC 4.1.3.17). Catalysed by 4-hydroxy-4-methyl-2-oxoglutarate aldolase: Bsel_0932.
* D-Galactose <=> D-Tagatose (R13545, EC 5.3.1.4). Catalysed by L-arabinose isomerase: Bsel_0343.
* Arabinan <=> L-Arabinose. Arabinan + H2O <=> Arabinan + L-Arabinose (R01762, EC 3.2.1.55). Catalysed by alpha-L-arabinofuranosidase: Bsel_0339.
* Lactose <=> alpha-D-Glucose + D-Galactose. Lactose + H2O <=> alpha-D-Glucose + D-Galactose (R01678, EC 3.2.1.23). Catalysed by beta-galactosidase: Bsel_0416.
* Raffinose <=> Sucrose. Raffinose + H2O <=> D-Galactose + Sucrose (R01103, EC 3.2.1.22). Catalysed by alpha-galactosidase: Bsel_0418.
* Raffinose <=> Melibiose. Raffinose + H2O <=> Melibiose + D-Fructose (R02410, EC 3.2.1.26). Catalysed by beta-fructofuranosidase: Bsel_3239.
* Melibiose <=> D-Glucose. Melibiose + H2O <=> D-Galactose + D-Glucose (R01101, EC 3.2.1.22). Catalysed by alpha-galactosidase: Bsel_0418.
* Stachyose <=> D-Gal alpha 1->6D-Gal alpha 1->6D-Glucose. Stachyose + H2O <=> D-Gal alpha 1->6D-Gal alpha 1->6D-Glucose + D-Fructose (R03635, EC 3.2.1.26). Catalysed by beta-fructofuranosidase: Bsel_3239.
* D-Gal alpha 1->6D-Gal alpha 1->6D-Glucose <=> D-Galactose. D-Gal alpha 1->6D-Gal alpha 1->6D-Glucose + H2O <=> D-Galactose + Melibiose (R05549, EC 3.2.1.22). Catalysed by alpha-galactosidase: Bsel_0418.
* Raffinose <=> Stachyose. Stachyose + H2O <=> Raffinose + D-Galactose (R03634, EC 3.2.1.22). Catalysed by alpha-galactosidase: Bsel_0418.
* sn-Glycerol 3-phosphate <=> Glycerone phosphate. sn-Glycerol 3-phosphate + NAD+ <=> Glycerone phosphate + NADH + H+ (R00842, EC 1.1.1.94). Catalysed by glycerol-3-phosphate dehydrogenase (NAD(P)+): Bsel_2142.
* sn-Glycerol 3-phosphate <=> Glycerone phosphate. sn-Glycerol 3-phosphate + NADP+ <=> Glycerone phosphate + NADPH + H+ (R00844, EC 1.1.1.94). Catalysed by glycerol-3-phosphate dehydrogenase (NAD(P)+): Bsel_2142.
* sn-Glycerol 3-phosphate <=> Glycerol. ATP + Glycerol <=> ADP + sn-Glycerol 3-phosphate (R00847, EC 2.7.1.30). Catalysed by glycerol kinase: Bsel_2542.
* sn-Glycerol 3-phosphate <=> Glycerone phosphate. sn-Glycerol 3-phosphate + FAD <=> Glycerone phosphate + FADH2 (R00848, EC 1.1.5.3). Catalysed by glycerol-3-phosphate dehydrogenase: Bsel_0924, Bsel_2005, Bsel_2541, Bsel_2591; glycerol-3-phosphate dehydrogenase subunit B: Bsel_2004; glycerol-3-phosphate dehydrogenase subunit C: Bsel_2003.
* sn-Glycerol 3-phosphate <=> 1-Acyl-sn-glycerol 3-phosphate. Acyl phosphate + sn-Glycerol 3-phosphate <=> 1-Acyl-sn-glycerol 3-phosphate + Orthophosphate (R12241, EC 2.3.1.275). Catalysed by acyl phosphate:glycerol-3-phosphate acyltransferase: Bsel_2143.
* 1,2-Diacyl-sn-glycerol <=> Phosphatidate. ATP + 1,2-Diacyl-sn-glycerol <=> ADP + Phosphatidate (R02240, EC 2.7.1.107). Catalysed by diacylglycerol kinase (ATP): Bsel_0747.
* Diglucosyldiacylglycerol <=> Glycerophosphoglycoglycerolipid. Phosphatidylglycerol + Diglucosyldiacylglycerol <=> 1,2-Diacyl-sn-glycerol + Glycerophosphoglycoglycerolipid (R05081, EC 2.7.8.20). Catalysed by lipoteichoic acid synthase: Bsel_3245.
* alpha-Kojibiosyldiacylglycerol <=> Glycerophosphoglycoglycerolipid. Phosphatidylglycerol + alpha-Kojibiosyldiacylglycerol <=> 1,2-Diacyl-sn-glycerol + Glycerophosphoglycoglycerolipid (R10849, EC 2.7.8.20). Catalysed by lipoteichoic acid synthase: Bsel_3245.
